AGORA2 Cutibacterium acnes HL030PA1: N-glycan degradation
Organism: Cutibacterium acnes HL030PA1
8 reactions and 7 genes.

1. Acylneuraminyl hydrolase
   N-acetylneuraminate + GT1b <-> GQ1 + H2O  (cytosol)
   Genes: HMPREF9601_RS00620

2. Acylneuraminyl hydrolase
   N-acetylneuraminate + D-galactosyl-N-acylsphingosine + H+ <-> N-Acetylneuraminyl-Galactosylceramide + H2O  (cytosol)
   Genes: HMPREF9601_RS00620

3. beta-D-mannoside mannohydrolase
   beta-D-Mannoside + H2O <-> D-Mannose + ROH  (cytosol)
   Genes: WP_002531407.1 or HMPREF9601_RS00820

4. Dolichyl-beta-D-mannosyl-phosphate dolichylphosphohydrolase
   Dolichyl phosphate D-mannose, human liver homolog + 10 H2O <-> dolichyl phosphate(2-) + 10 H+ + 10 D-Mannose  (cytosol)

5. D-Glucoside glucohydrolase, EC 3.2.1.20, 3.2.1.22
   D-Glucoside + H2O <-> D-glucose + ROH  (cytosol)
   Genes: HMPREF9601_RS00820 or WP_002531407.1

6. beta-L-galactose-1-phosphate phosphohydrolase
   D-galactopyranose 1-phosphate + H2O <-> L-Galactose + phosphate  (cytosol)
   Genes: WP_032496525.1

7. D-Fuconate hydro-lyase
   D-Fuconate <-> 2-Dehydro-3-deoxy-D-fuconate + H2O  (cytosol)
   Genes: WP_002518528.1

8. D-Galactosyl-N-acetyl-D-galactosaminyl-(N-acetylneuraminyl)-D- galactosyl-D-glucosylceramide galactohydrolase
   ganglioside GM1 + H2O <-> N-Acetyl-D-galactosaminyl-1,4-beta-N-acetylneuraminyl-2,3-alpha-D- galactosyl-1,4-beta-D-glucosylceramide + D-Galactose  (cytosol)
   Genes: HMPREF9601_RS03520 or WP_002531234.1

Genes: HMPREF9601_RS00620, WP_002531407.1, HMPREF9601_RS00820, WP_032496525.1, WP_002518528.1, HMPREF9601_RS03520, WP_002531234.1